# Cardiolipin Biosynthesis CL(i-12:0/i-16:0/i-14:0/a-13:0)[rac] (PW602360)

Organism: Bos taurus
Category: Metabolic
Propagated by homology from PW458826

## Description
Cardiolipin (CL) is an important component of the inner mitochondrial membrane where it constitutes about 20% of the total lipid composition. It is essential for the optimal function of numerous enzymes that are involved in mitochondrial energy metabolism (Wikipedia). Cardiolipin biosynthesis occurs mainly in the mitochondria, but there also exists an alternative synthesis route for CDP-diacylglycerol that takes place in the endoplasmic reticulum. This second route may supplement this pathway. All membrane-localized enzymes are coloured dark green in the image. First, dihydroxyacetone phosphate (or glycerone phosphate) from glycolysis is used by the cytosolic enzyme glycerol-3-phosphate dehydrogenase [NAD(+)] to synthesize sn-glycerol 3-phosphate. Second, the mitochondrial outer membrane enzyme glycerol-3-phosphate acyltransferase esterifies an acyl-group to the sn-1 position of sn-glycerol 3-phosphate to form 1-acyl-sn-glycerol 3-phosphate (lysophosphatidic acid or LPA). Third, the enzyme 1-acyl-sn-glycerol-3-phosphate acyltransferase converts LPA into phosphatidic acid (PA or 1,2-diacyl-sn-glycerol 3-phosphate) by esterifying an acyl-group to the sn-2 position of the glycerol backbone. PA is then transferred to the inner mitochondrial membrane to continue cardiolipin synthesis. Fourth, magnesium-dependent phosphatidate cytidylyltransferase catalyzes the conversion of PA into CDP-diacylglycerol. Fifth, CDP-diacylglycerol--glycerol-3-phosphate 3-phosphatidyltransferase synthesizes phosphatidylglycerophosphate (PGP). Sixth, phosphatidylglycerophosphatase and protein-tyrosine phosphatase dephosphorylates PGP to form phosphatidylglycerol (PG). Last, cardiolipin synthase catalyzes the synthesis of cardiolipin by transferring a phosphatidyl group from a second CDP-diacylglycerol to PG. It requires a divalent metal cation cofactor.

## Proteins
Glycerol-3-phosphate dehydrogenase [NAD(+)], cytoplasmic (GPD1, Q5EA88); Glycerol-3-phosphate dehydrogenase [NAD(+)], cytoplasmic (GPD1, Q2HJE6); Phosphatidate cytidylyltransferase 2 (CDS2, A0JNC1); CDP-diacylglycerol--glycerol-3-phosphate 3-phosphatidyltransferase, mitochondrial (PGS1, Q2KJ28); Glycerol-3-phosphate acyltransferase; 1-Acyl-sn-glycerol-3-phosphate acyltransferase epsilon; Phosphatidylglycerophosphatase and protein-tyrosine phosphatase 1; Cardiolipin synthase

## Genes in the diagram
GPAM, AGPAT4, PTPMT1, CRLS1

## Metabolites
CDP-DG(i-12:0/i-16:0); CDP-DG(i-14:0/a-13:0); Coenzyme A; Cytidine monophosphate; Cytidine triphosphate; Dihydroxyacetone phosphate; Glycerol 3-phosphate; Hydrogen Ion; Isododecanoyl-CoA; Isohexadecanoyl-CoA; LysoPA(i-12:0/0:0); NAD; NADH; PA(i-12:0/i-16:0); PG(16:0/16:0); PGP(i-12:0/i-16:0); Phosphate; Pyrophosphate; Water

## Reactions among these elements
1. Dihydroxyacetone phosphate + NADH => Glycerol 3-phosphate + NAD; enzyme: Glycerol-3-phosphate dehydrogenase [NAD(+)], cytoplasmic (GPD1)
2. Isododecanoyl-CoA + Glycerol 3-phosphate => Coenzyme A + LysoPA(i-12:0/0:0); enzyme: Glycerol-3-phosphate acyltransferase
3. LysoPA(i-12:0/0:0) + Isohexadecanoyl-CoA => PA(i-12:0/i-16:0) + Coenzyme A; enzyme: 1-Acyl-sn-glycerol-3-phosphate acyltransferase epsilon
4. Cytidine triphosphate + PA(i-12:0/i-16:0) => Pyrophosphate + CDP-DG(i-12:0/i-16:0); enzyme: Phosphatidate cytidylyltransferase 2
5. CDP-DG(i-12:0/i-16:0) + Glycerol 3-phosphate => PGP(i-12:0/i-16:0) + Cytidine monophosphate; enzyme: CDP-diacylglycerol--glycerol-3-phosphate 3-phosphatidyltransferase, mitochondrial